A KEGG organism pathway
Organism: Marinobacter sp. NP-4(2019) (Prokaryotes > Bacteria > other Gammaproteobacteria > Marinobacter)
Genes are placed on KEGG's reference pathway by orthology. The organism may not use every step.

Genes
* secY (EHN06_04085): preprotein translocase subunit SecY [K03076]
* secE (EHN06_03920): preprotein translocase subunit SecE [K03073]
* secG (EHN06_17170): preprotein translocase subunit SecG [K03075]
* secD (EHN06_09185): protein translocase subunit SecD [K03072]
* secF (EHN06_09190): protein translocase subunit SecF [K03074]
* yajC (EHN06_09180): preprotein translocase subunit YajC [K03210]
* yidC (EHN06_00020): membrane protein insertase YidC [K03217]
* secA (EHN06_04950): preprotein translocase subunit SecA [K03070; EC 7.4.2.8]
* secB (EHN06_16770): protein-export chaperone SecB [K03071]
* EHN06_05590: signal recognition particle protein [K03106; EC 3.6.5.4]
* ffs (EHN06_11360): signal recognition particle sRNA small type [K01983]
* ftsY (EHN06_19155): signal recognition particle-docking protein FtsY [K03110]
* tatA (EHN06_17580): Sec-independent protein translocase subunit TatA [K03116]
* tatC (EHN06_17590): twin-arginine translocase subunit TatC [K03118]
* lepB (EHN06_05715): signal peptidase I [K03100; EC 3.4.21.89]
* EHN06_04590: lipoprotein signal peptidase [K03101; EC 3.4.23.36]

The pathway described above: Protein export - Marinobacter sp. NP-4(2019)
KEGG pathway manp03060
Class: Genetic Information Processing > Folding, sorting and degradation

The protein export is the active transport of proteins from the cytoplasm to the exterior of the cell, or to the periplasmic compartment in Gram-negative bacteria. The sec dependent pathway is the general protein export system that transports newly synthesized proteins into or across the cell membrane. The translocation channel is formed from a conserved trimeric membrane protein complex, called the Sec61/SecY complex. The twin-arginine translocation (Tat) pathway is another protein transport system that transports folded proteins in bacteria, archaea, and chloroplasts. Many Tat systems comprise three functionally different membrane proteins, TatA, TatB, and TatC, but TatA and TatE seem to have overlapping functions, with TatA having by far the more important role.
